Lysine degradation in Toxoplasma gondii ME49
Subsystem of model_tgondii_dss (BioSystemsUM/merlinv4_paper), a genome-scale metabolic model of Toxoplasma gondii ME49. It holds 8 reactions and 10 genes.

1. Protein lysine + S-Adenosyl-L-methionine <=> Protein N6-methyl-L-lysine + S-Adenosyl-L-homocysteine, EC 2.1.1.354, 2.1.1.355, 2.1.1.356, 2.1.1.357, 2.1.1.369, 2.1.1.372, 2.1.1.370, 2.1.1.371, 2.1.1.359, 2.1.1.367, 2.1.1.368, 2.1.1.361, 2.1.1.364, 2.1.1.360, 2.1.1.59, 2.1.1.60
   Protein lysine + S-Adenosyl-L-methionine <=> Protein N6-methyl-L-lysine + S-Adenosyl-L-homocysteine  (inside)
   Genes: SET1 [TGME49_226810]
   KEGG R03875

2. S-Adenosyl-L-methionine + Protein N6-methyl-L-lysine <=> S-Adenosyl-L-homocysteine + Protein N6,N6-dimethyl-L-lysine, EC 2.1.1.354, 2.1.1.355, 2.1.1.356, 2.1.1.357, 2.1.1.372, 2.1.1.370, 2.1.1.371, 2.1.1.359, 2.1.1.368, 2.1.1.362, 2.1.1.360, 2.1.1.59, 2.1.1.60
   S-Adenosyl-L-methionine + Protein N6-methyl-L-lysine <=> Protein N6,N6-dimethyl-L-lysine + S-Adenosyl-L-homocysteine  (inside)
   Genes: SET1 [TGME49_226810]
   KEGG R04866

3. S-Adenosyl-L-methionine + Protein N6,N6-dimethyl-L-lysine <=> S-Adenosyl-L-homocysteine + Protein N6,N6,N6-trimethyl-L-lysine, EC 2.1.1.354, 2.1.1.355, 2.1.1.356, 2.1.1.372, 2.1.1.359, 2.1.1.366, 2.1.1.360, 2.1.1.59, 2.1.1.60
   Protein N6,N6-dimethyl-L-lysine + S-Adenosyl-L-methionine <=> Protein N6,N6,N6-trimethyl-L-lysine + S-Adenosyl-L-homocysteine  (inside)
   Genes: SET1 [TGME49_226810]
   KEGG R04867

4. 4-Trimethylammoniobutanal + NAD+ + H2O <=> 4-Trimethylammoniobutanoate + NADH + H+, EC 1.2.1.47, 1.2.1.3
   H2O + NAD+ + 4-Trimethylammoniobutanal <=> H+ + NADH + 4-Trimethylammoniobutanoate  (inside)
   Genes: TGME49_264000 or TGME49_288450
   KEGG R03283

5. (S)-3-Hydroxybutanoyl-CoA <=> Crotonoyl-CoA + H2O, EC 4.2.1.17
   (S)-3-Hydroxybutanoyl-CoA <=> H2O + Crotonoyl-CoA  (inside)
   Genes: TGME49_242390 or TGME49_317705
   KEGG R03026

6. Glutaryl-CoA + Electron-transferring flavoprotein <=> Crotonoyl-CoA + Reduced electron-transferring flavoprotein + CO2, EC 1.3.8.6
   Electron-transferring flavoprotein + Glutaryl-CoA <=> Crotonoyl-CoA + Reduced electron-transferring flavoprotein + CO2  (inside)
   Genes: TGME49_231900
   KEGG R02488

7. 2 Acetyl-CoA <=> CoA + Acetoacetyl-CoA, EC 2.3.1.9, 2.3.1.16
   2 Acetyl-CoA <=> Acetoacetyl-CoA + CoA  (inside)
   Genes: TGME49_273740 or TGME49_301120
   KEGG R00238

8. 2-Oxoadipate + CoA + NAD+ <=> Glutaryl-CoA + CO2 + NADH + H+, EC 1.2.4.2, 2.3.1.61, 1.8.1.4
   NAD+ + 2-Oxoadipate + CoA <=> H+ + NADH + Glutaryl-CoA + CO2  (inside)
   Genes: PDHE3II [TGME49_206470] or PDHE3I [TGME49_305980]
   KEGG R01933

Genes: SET1, TGME49_231900, TGME49_264000, TGME49_288450, TGME49_242390, TGME49_317705, TGME49_273740, TGME49_301120, PDHE3II, PDHE3I